Arginine and proline metabolism in Carnobacterium sp. N15.MGS-251
Subsystem of 1637505.0 (lanl/friendlyNets), a genome-scale metabolic model of Carnobacterium sp. N15.MGS-251. It holds 15 reactions and 14 genes.
The model file names no subsystems; reactions are grouped by the subsystem or pathway that their identifiers have in BiGG, VMH, KEGG or MetaCyc, so a group may be only a fragment of its pathway.

1. ATP:L-glutamate 5-phosphotransferase (rxn00179_c0), EC 2.7.2.11
   ATP + L-Glutamate → L-Glutamyl 5-phosphate + ADP  (cytosol)
   Genes: WP_058919743.1

2. L-glutamate-5-semialdehyde:NADP+ 5-oxidoreductase (phosphorylating) (rxn02373_c0), EC 1.2.1.41
   NADPH + H+ + L-Glutamyl 5-phosphate → L-Glutamate5-semialdehyde + NADP + Phosphate  (cytosol)
   Genes: WP_058919742.1

3. L-glutamate 5-semialdehyde dehydratase (spontaneous) (rxn02374_c0)
   L-Glutamate5-semialdehyde → H2O + H+ + 1-Pyrroline-5-carboxylate  (cytosol)

4. L-Proline:NADP+ 5-oxidoreductase (rxn00931_c0), EC 1.5.1.2
   NADP + L-Proline ⇌ 1-Pyrroline-5-carboxylate + NADPH + 2 H+  (cytosol)
   Genes: WP_058919697.1

5. L-Proline:NAD+ 5-oxidoreductase (rxn00929_c0), EC 1.5.1.2
   NAD + L-Proline ⇌ NADH + 2 H+ + 1-Pyrroline-5-carboxylate  (cytosol)
   Genes: WP_058919697.1

6. L-Ornithine:2-oxo-acid aminotransferase (rxn00467_c0), EC 2.6.1.13
   L-Glutamate + L-Glutamate5-semialdehyde → 2-Oxoglutarate + Ornithine  (cytosol)

7. L-ornithine ammonia-lyase (cyclizing; L-proline-forming) (rxn00471_c0), EC 4.3.1.12
   Ornithine → NH3 + L-Proline  (cytosol)
   Genes: WP_058918785.1

8. N2-Acetyl-L-ornithine amidohydrolase (rxn00469_c0), EC 3.5.1.14, 3.5.1.16
   N-Acetylornithine + H2O ⇌ Acetate + Ornithine  (cytosol)
   Genes: WP_058919664.1 or WP_058920054.1

9. N-acetyl-L-citrulline amidohydrolase (rxn15972_c0), EC 3.5.1.16
   N-Acetyl-L-citrulline + H2O ⇌ Acetate + Citrulline  (cytosol)
   Genes: WP_058919664.1 or WP_058920054.1

10. Carbamoyl-phosphate:L-ornithine carbamoyltransferase (rxn01019_c0), EC 2.1.3.3
   Ornithine + Carbamoylphosphate → Phosphate + H+ + Citrulline  (cytosol)
   Genes: WP_058918770.1

11. Acetyl-CoA:L-glutamate N-acetyltransferase (rxn00192_c0), EC 2.3.1.1
   Acetyl-CoA + L-Glutamate → N-Acetyl-L-glutamate + CoA + H+  (cytosol)
   Genes: WP_058919699.1 or WP_058919473.1 or WP_058919738.1 or WP_058918351.1 or WP_058920028.1

12. Creatinine iminohydrolase (rxn02090_c0), EC 3.5.4.1, 3.5.4.21
   Creatinine + H2O + H+ ⇌ NH3 + N-Methylhydantoin  (cytosol)
   Genes: WP_058918753.1

13. L-Arginine iminohydrolase (rxn00395_c0), EC 3.5.3.6
   H2O + L-Arginine → Citrulline + NH3  (cytosol)
   Genes: WP_058918771.1

14. carboxyspermidine:NADP+ oxidoreductase (rxn15947_c0), EC 1.5.1.-, 1.5.1.43
   NADPH + H+ + Putrescine + L-Aspartate4-semialdehyde → H2O + NADP + (2S)-2-amino-5-[(3-aminopropyl)amino]pentanoate  (cytosol)

15. carboxyspermidine carboxy-lyase (spermidine-forming) (rxn15949_c0), EC 4.1.1.-, 4.1.1.96
   (2S)-2-amino-5-[(3-aminopropyl)amino]pentanoate + H+ → CO2 + Spermidine  (cytosol)

Genes: WP_058919743.1, WP_058919699.1, WP_058919473.1, WP_058919738.1, WP_058918351.1, WP_058920028.1, WP_058918753.1, WP_058918771.1, WP_058918785.1, WP_058919697.1, WP_058919664.1, WP_058920054.1, WP_058919742.1, WP_058918770.1